UTP and CTP dephosphorylation I in an organism or community that the file does not name
Subsystem of BL7 (wtscott31/megasphaera-mjr8396c-gem), a genome-scale metabolic model of an organism or community that the file does not name. It holds 18 reactions and 7 genes.

1. ATP phosphohydrolase (protein-secreting) (rxn00062_c0), EC 7.1.2.2
   H2O + ATP => Phosphate + H+ + ADP  (cytosol)
   Genes: APHX01000006_1_3 or APHX01000023_1_19 or APHX01000031_1_9 or APHX01000032_1_53 or APHX01000066_1_8

2. Adenosine 5'-monophosphate phosphohydrolase (rxn00132_c0), EC 3.1.3.5
   H2O + AMP => Phosphate + Adenosine  (cytosol)
   Genes: APHX01000032_1_8

3. Cytidine-5'-monophosphate phosphohydrolase (rxn00363_c0), EC 3.1.3.5
   H2O + CMP => Phosphate + Cytidine  (cytosol)
   Genes: APHX01000032_1_8

4. UTP:ammonia ligase(ADP-forming) (rxn00410_c0), EC 6.3.4.2
   NH3 + ATP + UTP => Phosphate + 2 H+ + ADP + CTP  (cytosol)
   Genes: APHX01000065_1_25

5. UTP:L-glutamine amido-ligase (ADP-forming) (rxn00412_c0), EC 6.3.4.2
   H2O + ATP + L-Glutamine + UTP => Phosphate + 2 H+ + ADP + L-Glutamate + CTP  (cytosol)
   Genes: APHX01000065_1_25

6. Uridine 5'-monophosphate phosphohydrolase (rxn00708_c0), EC 3.1.3.5
   H2O + UMP => Phosphate + Uridine  (cytosol)
   Genes: APHX01000032_1_8

7. Inosine 5'-monophosphate phosphohydrolase (rxn00831_c0), EC 3.1.3.5
   H2O + IMP => Phosphate + Inosine  (cytosol)
   Genes: APHX01000032_1_8

8. Guanosine 5'-monophosphate phosphohydrolase (rxn00913_c0), EC 3.1.3.5
   H2O + GMP => Phosphate + Guanosine  (cytosol)
   Genes: APHX01000032_1_8

9. Thymidylate 5'-phosphohydrolase (rxn01145_c0), EC 3.1.3.5
   H2O + dTMP => Phosphate + Thymidine  (cytosol)
   Genes: APHX01000032_1_8

10. 2'-Deoxycytidine 5'-monophosphate phosphohydrolase (rxn01218_c0), EC 3.1.3.5
   H2O + dCMP => Phosphate + Deoxycytidine  (cytosol)
   Genes: APHX01000032_1_8

11. 2'-Deoxyguanosine 5'-monophosphate phosphohydrolase (rxn01445_c0), EC 3.1.3.5
   H2O + dGMP => Phosphate + Deoxyguanosine  (cytosol)
   Genes: APHX01000032_1_8

12. 2'-Deoxyadenosine 5'-monophosphate phosphohydrolase (rxn01507_c0), EC 3.1.3.5
   H2O + dAMP => Phosphate + Deoxyadenosine  (cytosol)
   Genes: APHX01000032_1_8

13. 2'-Deoxyuridine 5'-monophosphate phosphohydrolase (rxn01521_c0), EC 3.1.3.5
   H2O + dUMP => Phosphate + Deoxyuridine  (cytosol)
   Genes: APHX01000032_1_8

14. Nicotinamide ribonucleotide phosphohydrolase (rxn01670_c0), EC 3.1.3.5
   H2O + Nicotinamide ribonucleotide => Phosphate + N-Ribosylnicotinamide  (cytosol)
   Genes: APHX01000032_1_8

15. Xanthosine 5'-phosphate phosphohydrolase (rxn01961_c0), EC 3.1.3.5
   H2O + XMP => Phosphate + Xanthosine  (cytosol)
   Genes: APHX01000032_1_8

16. Nicotinate D-ribonucleotide phosphohydrolase (rxn02400_c0), EC 3.1.3.5
   H2O + Nicotinate ribonucleotide => Phosphate + Nicotinate D-ribonucleoside  (cytosol)
   Genes: APHX01000032_1_8

17. 5'-ribonucleotide phosphohydrolase (rxn05050_c0), EC 3.1.3.5
   H2O + 5'-Ribonucleotide => Phosphate + H+ + Ribonucleoside  (cytosol)
   Genes: APHX01000032_1_8

18. 5'-nucleotidase (dIMP) (rxn09010_c0), EC 3.1.3.5
   H2O + dIMP => Phosphate + Deoxyinosine  (cytosol)
   Genes: APHX01000032_1_8

Genes: APHX01000006_1_3, APHX01000023_1_19, APHX01000031_1_9, APHX01000032_1_53, APHX01000066_1_8, APHX01000032_1_8, APHX01000065_1_25